87541.3 (emmamglass/bacterialvaginosis_interactions): Butanoate metabolism
Organism: Aerococcus christensenii
3 reactions and 3 genes.
The model file names no subsystems; reactions are grouped by the subsystem or pathway that their identifiers have in BiGG, VMH, KEGG or MetaCyc, so a group may be only a fragment of its pathway.
Gene identifiers with a prefix, such as gva:HMPREF0424_0561, appear to be sequence matches in KEGG and can belong to other species.

1. 4-Hydroxybutanoate:NAD+ oxidoreductase (rxn38972_c), EC 1.1.1.61, 1.2.1.16
   4-Oxobutanoate + NADH + H+ <=> 4-Hydroxybutanoate + NAD  (cytosol)
   Genes: gva:HMPREF0424_0561

2. Butanoyl-Coa:Phosphate Butanoyltransferase (rxn00871_c), EC 2.3.1.19
   Phosphate + Butyryl-CoA <=> Butanoylphosphate + CoA  (cytosol)
   Genes: acg:AWM71_06335

3. Atp:Butanoate 1-Phosphotransferase (rxn01236_c), EC 2.7.2.7
   Butyrate + ATP <=> ADP + Butanoylphosphate  (cytosol)
   Genes: acg:AWM71_06340

Genes: gva:HMPREF0424_0561, acg:AWM71_06335, acg:AWM71_06340